AGORA2 Salmonella enterica subsp enterica serovar Enteritidis str 33944: Thiamine metabolism
Organism: Salmonella enterica subsp enterica serovar Enteritidis str 33944
10 reactions and 15 genes.

reaction | equation | compartment | EC | gene rule | PMID
AHMMPS: 4-amino-5-hydroxymethyl-2-methylpyrimidine synthetase | 5-amino-1-(5-phospho-D-ribosyl)imidazole + H2O => 4-Amino-5-hydroxymethyl-2-methylpyrimidine + glycolaldehyde + 0.5 O2 + phosphate | cytosol | - | SEEE3944_RS33235 | -
HMPK1: hydroxymethylpyrimidine kinase (ATP) | 4-Amino-5-hydroxymethyl-2-methylpyrimidine + ATP => 4-Amino-2-methyl-5-phosphomethylpyrimidine + ADP + H+ | cytosol | 2.7.1.49 | SEEE3944_RS34240 | -
PMPK: phosphomethylpyrimidine kinase | 4-Amino-2-methyl-5-phosphomethylpyrimidine + ATP => 2-Methyl-4-amino-5-hydroxymethylpyrimidine diphosphate + ADP | cytosol | 2.7.4.7 | SEEE3944_RS34240 | -
TMPPP: thiamine-phosphate diphosphorylase | 2-Methyl-4-amino-5-hydroxymethylpyrimidine diphosphate + 4-Methyl-5-(2-phosphoethyl)-thiazole + H+ => Diphosphate + Thiamin monophosphate | cytosol | 2.5.1.3 | SEEE3944_RS33240 | -
TMPK: thiamine-phosphate kinase | ATP + Thiamin monophosphate => ADP + Thiamine diphosphate | cytosol | 2.7.4.16 | SEEE3944_RS40895 or WP_000742083.1 | -
AMPMS2: 4-amino-2-methyl-5-phosphomethylpyrimidine synthetase | 5-amino-1-(5-phospho-D-ribosyl)imidazole + H2O + NAD+ => 4-Amino-2-methyl-5-phosphomethylpyrimidine + 2 Formate + 3 H+ + NADH | cytosol | - | - | -
THZPSN: thiazole phosphate synthesis | ATP + L-cysteine + 1-deoxy-D-xylulose 5-phosphate + L-tyrosine => 4-Hydroxy-benzyl alcohol + 4-Methyl-5-(2-phosphoethyl)-thiazole + L-alanine + AMP + CO2 + H2O + H+ + Diphosphate | cytosol | - | SEEE3944_RS33245 and unknown genes and SEEE3944_RS33255 and (WP_001166833.1 or SEEE3944_RS33250) | -
TMK: thiamine kinase | ATP + Thiamin => ADP + H+ + Thiamin monophosphate | cytosol | 2.7.1.89 | SEEE3944_RS41735 or WP_001257327.1 | -
TMN: thiaminase | H2O + Thiamin => 4-Amino-5-hydroxymethyl-2-methylpyrimidine + 4-Methyl-5-(2-hydroxyethyl)-thiazole + H+ | cytosol | 3.5.99.2 | WP_001237059.1 or SEEE3944_RS42760 | -
HETZK: hydroxyethylthiazole kinase | 4-Methyl-5-(2-hydroxyethyl)-thiazole + ATP => 4-Methyl-5-(2-phosphoethyl)-thiazole + ADP + H+ | cytosol | 2.7.1.50 | SEEE3944_RS34235 or WP_001182156.1 | -